Cardiolipin Biosynthesis CL(i-13:0/i-13:0/a-21:0/a-13:0) (SMP0057279, PW058200)

Organism: Homo sapiens
Category: Disease

Summary
Cardiolipin (CL) is an important component of the inner mitochondrial membrane where it constitutes about 20% of the total lipid composition. It is essential for the optimal function of numerous enzymes that are involved in mitochondrial energy metabolism. (Wikipedia) Cardiolipin biosynthesis occurs mainly in the mitochondria, but there also exists an alternative synthesis route for CDP-diacylglycerol that takes place in the endoplasmic reticulum. This second route may supplement this pathway. All membrane-localized enzymes are coloured dark green in the image. First, dihydroxyacetone phosphate (or glycerone phosphate) from glycolysis is used by the cytosolic enzyme glycerol-3-phosphate dehydrogenase [NAD(+)] to synthesize sn-glycerol 3-phosphate. Second, the mitochondrial outer membrane enzyme glycerol-3-phosphate acyltransferase esterifies an acyl-group to the sn-1 position of sn-glycerol 3-phosphate to form 1-acyl-sn-glycerol 3-phosphate (lysophosphatidic acid or LPA). Third, the enzyme 1-acyl-sn-glycerol-3-phosphate acyltransferase converts LPA into phosphatidic acid (PA or 1,2-diacyl-sn-glycerol 3-phosphate) by esterifying an acyl-group to the sn-2 position of the glycerol backbone. PA is then transferred to the inner mitochondrial membrane to continue cardiolipin synthesis. Fourth, magnesium-dependent phosphatidate cytidylyltransferase catalyzes the conversion of PA into CDP-diacylglycerol. Fifth, CDP-diacylglycerol--glycerol-3-phosphate 3-phosphatidyltransferase synthesizes phosphatidylglycerophosphate (PGP). Sixth, phosphatidylglycerophosphatase and protein-tyrosine phosphatase dephosphorylates PGP to form phosphatidylglycerol (PG). Last, cardiolipin synthase catalyzes the synthesis of cardiolipin by transferring a phosphatidyl group from a second CDP-diacylglycerol to PG. It requires a divalent metal cation cofactor. Newly synthesized cardiolipins undergo remodeling, a process carried out by the enzyme tafazzin. A mutated tafazzin gene disrupts this post-synthetic remodeling and causes Barth syndrome (BTHS), an X-linked human disease (PMID: 16973164). BTHS patients seem to lack acyl specificity and consequently, many potential cardiolipin species can exist (PMID: 16226238).

Proteins
Phosphatidate cytidylyltransferase 2 (CDS2, O95674); Cardiolipin synthase (CRLS1, Q9UJA2); CDP-diacylglycerol--glycerol-3-phosphate 3-phosphatidyltransferase, mitochondrial (PGS1, Q32NB8); Glycerol-3-phosphate acyltransferase 1, mitochondrial (GPAM, Q9HCL2); Glycerol-3-phosphate dehydrogenase [NAD(+)], cytoplasmic (GPD1, P21695); Phosphatidylglycerophosphatase and protein-tyrosine phosphatase 1 (PTPMT1, Q8WUK0); 1-acyl-sn-glycerol-3-phosphate acyltransferase epsilon (AGPAT5, Q9NUQ2)

Metabolites
CDP-DG(a-21:0/a-13:0); CDP-DG(i-13:0/i-13:0); CL(i-13:0/i-13:0/a-21:0/a-13:0); Coenzyme A; Cytidine monophosphate; Cytidine triphosphate; Dihydroxyacetone phosphate; Glycerol 3-phosphate; Hydrogen Ion; Isotridecanoyl-CoA; LPA(i-13:0/0:0); NAD; NADH; PA(i-13:0/i-13:0); PG(i-13:0/i-13:0); PGP(i-13:0/i-13:0); Phosphate; Pyrophosphate; Water

Steps
1. NADH + Dihydroxyacetone phosphate + Hydrogen Ion => NAD + Glycerol 3-phosphate; catalyst: Glycerol-3-phosphate dehydrogenase [NAD(+)], cytoplasmic (GPD1)
2. Isotridecanoyl-CoA + Glycerol 3-phosphate => Coenzyme A + LPA(i-13:0/0:0); catalyst: Glycerol-3-phosphate acyltransferase 1, mitochondrial (GPAM)
3. LPA(i-13:0/0:0) + Isotridecanoyl-CoA => Coenzyme A + PA(i-13:0/i-13:0); catalyst: 1-acyl-sn-glycerol-3-phosphate acyltransferase epsilon (AGPAT5)
4. Cytidine triphosphate + PA(i-13:0/i-13:0) => CDP-DG(i-13:0/i-13:0) + Pyrophosphate; catalyst: Phosphatidate cytidylyltransferase 2 (CDS2); EC 2.7.7.41
5. CDP-DG(i-13:0/i-13:0) + Glycerol 3-phosphate => Cytidine monophosphate + PGP(i-13:0/i-13:0); catalyst: CDP-diacylglycerol--glycerol-3-phosphate 3-phosphatidyltransferase, mitochondrial (PGS1); EC 2.7.8.5
6. Water + PGP(i-13:0/i-13:0) => Phosphate + PG(i-13:0/i-13:0); catalyst: Phosphatidylglycerophosphatase and protein-tyrosine phosphatase 1 (PTPMT1)
7. CDP-DG(a-21:0/a-13:0) + PG(i-13:0/i-13:0) => Cytidine monophosphate + CL(i-13:0/i-13:0/a-21:0/a-13:0); catalyst: Cardiolipin synthase (CRLS1)

Linked pathways
Glycolysis via Dihydroxyacetone phosphate

References
PMID 16678169, PMID 21173190, PMID 22409430, PMID 18238778, PMID 16460752, PMID 24549054, PMID 7772607, PMID 14702039, PMID 17974005